ah1_transposed_filled_constrained (YahyaFarooqi/AntiGEM): Arginine and proline metabolism
Organism: Bacillus subtilis subsp. subtilis str. 168
10 reactions and 15 genes.
The model file names no subsystems; reactions are grouped by the subsystem or pathway that their identifiers have in BiGG, VMH, KEGG or MetaCyc, so a group may be only a fragment of its pathway.

1. Acetylglutamate kinase (ACGK), EC 2.7.2.8
   N-Acetyl-L-glutamate + ATP → N-Acetyl-L-glutamyl 5-phosphate + ADP  (cytosol)
   Genes: argB

2. N-acetyl-g-glutamyl-phosphate reductase (AGPR), EC 1.2.1.38
   N-Acetyl-L-glutamate 5-semialdehyde + NADP+ + Phosphate ⇌ N-Acetyl-L-glutamyl 5-phosphate + H+ + NADPH  (cytosol)
   Genes: argC

3. Acetylornithine transaminase (ACOTA), EC 2.6.1.11
   N2-Acetyl-L-ornithine + 2-Oxoglutarate ⇌ N-Acetyl-L-glutamate 5-semialdehyde + L-Glutamate  (cytosol)
   Genes: argD

4. Glutamate 5-kinase (GLU5K), EC 2.7.2.11
   ATP + L-Glutamate → ADP + L-Glutamate 5-phosphate  (cytosol)
   Genes: proB or proJ

5. Glutamate-5-semialdehyde dehydrogenase (G5SD), EC 1.2.1.41
   L-Glutamate 5-phosphate + H+ + NADPH → L-Glutamate 5-semialdehyde + NADP+ + Phosphate  (cytosol)
   Genes: proA

6. L-glutamate 5-semialdehyde dehydratase (spontaneous) (G5SADs)
   L-Glutamate 5-semialdehyde ⇌ 1-Pyrroline-5-carboxylate + H2O + H+  (cytosol)

7. Pyrroline-5-carboxylate reductase (P5CR), EC 1.5.1.2
   1-Pyrroline-5-carboxylate + 2 H+ + NADPH → NADP+ + L-Proline  (cytosol)
   Genes: proCC or proH or proI

8. Argininosuccinate synthase (ARGSS), EC 6.3.4.5
   L-Aspartate + ATP + L-Citrulline ⇌ AMP + N(omega)-(L-Arginino)succinate + H+ + Diphosphate  (cytosol)
   Genes: argG

9. Argininosuccinate lyase (ARGSL), EC 4.3.2.1
   N(omega)-(L-Arginino)succinate ⇌ L-Arginine + Fumarate  (cytosol)
   Genes: argH

10. Carbamoyl-phosphate synthase (glutamine-hydrolysing) (CBPS), EC 6.3.5.5
   2 ATP + L-Glutamine + H2O + Bicarbonate → 2 ADP + Carbamoyl phosphate + L-Glutamate + 2 H+ + Phosphate  (cytosol)
   Genes: (carA and carB) or (pyrAA and pyrAB)